One subsystem of MGYG000317366.gff (ParkinsonLab/ChickenGIT_modeling), a genome-scale metabolic model of an organism or community that the file does not name: 3 reactions and 2 genes.

reaction | equation | compartment | EC | gene rule | PMID
2-phospho-D-glycerate hydro-lyase (phosphoenolpyruvate-forming) | 2-Phospho-D-glycerate <=> H2O + Phosphoenolpyruvate | cytosol | 4.2.1.11 | MGYG000317366_31_5378_6643 | -
2-Phospho-D-glycerate 2,3-phosphomutase | 2-Phospho-D-glycerate <=> 3-Phosphoglycerate | cytosol | 5.4.2.12 | MGYG000317366_31_2939_4447 | -
3-Phospho-D-erythronate hydro-lyase | 3-Phospho-D-erythronate <=> H2O + Phosphoenol-4-deoxy-3-tetrulosonate | cytosol | 4.2.1.11 | MGYG000317366_31_5378_6643 | -

Genes: MGYG000317366_31_5378_6643, MGYG000317366_31_2939_4447

Subsystem: formaldehyde assimilation I (serine pathway)